De Novo Triacylglycerol Biosynthesis TG(22:1(13Z)/18:0/18:4(6Z,9Z,12Z,15Z)) (SMP0023450, PW024325)

Organism: Homo sapiens
Category: Metabolic

Summary
A triglyceride (TG, triacylglycerol, TAG, or triacylglyceride) is an ester derived from glycerol and three fatty acids. Triglycerides are the main constituents of body fat in humans and other animals, as well as vegetable fat. They are also present in the blood to enable the bidirectional transference of adipose fat and blood glucose from the liver, and are a major component of human skin oils. (Wikipedia) De novo biosynthesis of triglycerides is also known as the phosphatidic acid pathway, and it is mainly associated with the liver and adipose tissue. All membrane-localized enzymes are coloured dark green in the image. First, dihydroxyacetone phosphate (or glycerone phosphate) from glycolysis is used by the cytosolic enzyme glycerol-3-phosphate dehydrogenase [NAD(+)] to synthesize sn-glycerol 3-phosphate. Second, the mitochondrial outer membrane enzyme glycerol-3-phosphate acyltransferase esterifies an acyl-group to the sn-1 position of sn-glycerol 3-phosphate to form 1-acyl-sn-glycerol 3-phosphate (lysophosphatidic acid or LPA). The next three steps are localized to the endoplasmic reticulum membrane. The enzyme 1-acyl-sn-glycerol-3-phosphate acyltransferase converts LPA into phosphatidic acid (1,2-diacyl-sn-glycerol 3-phosphate) by esterifying an acyl-group to the sn-2 position of the glycerol backbone. Next, magnesium-dependent phosphatidate phosphatase catalyzes the conversion of phosphatidic acid into diacylglycerol. Last, the enzyme diacylglycerol O-acyltransferase synthesizes triacylglycerol from diacylglycerol and a fatty acyl-CoA.

Proteins
Glycerol-3-phosphate acyltransferase 1, mitochondrial (GPAM, Q9HCL2); Glycerol-3-phosphate dehydrogenase [NAD(+)], cytoplasmic (GPD1, P21695); 1-acyl-sn-glycerol-3-phosphate acyltransferase alpha (AGPAT1, Q99943); Diacylglycerol O-acyltransferase 1 (DGAT1, O75907); Phosphatidate phosphatase LPIN1 (LPIN1, Q14693)

Metabolites
Coenzyme A; DG(22:1(13Z)/18:0/0:0); Dihydroxyacetone phosphate; Erucoyl-CoA; Glycerol 3-phosphate; Hydrogen Ion; LPA(22:1(13Z)/0:0); NAD; NADH; PA(22:1(13Z)/18:0); Phosphate; Stearidonoyl-CoA; Stearoyl-CoA; TG(22:1(13Z)/18:0/18:4(6Z,9Z,12Z,15Z)); Water

Steps
1. NADH + Dihydroxyacetone phosphate + Hydrogen Ion => NAD + Glycerol 3-phosphate; catalyst: Glycerol-3-phosphate dehydrogenase [NAD(+)], cytoplasmic (GPD1)
2. Glycerol 3-phosphate + Erucoyl-CoA => Coenzyme A + LPA(22:1(13Z)/0:0); catalyst: Glycerol-3-phosphate acyltransferase 1, mitochondrial (GPAM)
3. LPA(22:1(13Z)/0:0) + Stearoyl-CoA => Coenzyme A + PA(22:1(13Z)/18:0); catalyst: 1-acyl-sn-glycerol-3-phosphate acyltransferase alpha (AGPAT1)
4. Water + PA(22:1(13Z)/18:0) => DG(22:1(13Z)/18:0/0:0) + Phosphate; catalyst: Phosphatidate phosphatase LPIN1 (LPIN1)
5. DG(22:1(13Z)/18:0/0:0) + Stearidonoyl-CoA => TG(22:1(13Z)/18:0/18:4(6Z,9Z,12Z,15Z)) + Coenzyme A; catalyst: Diacylglycerol O-acyltransferase 1 (DGAT1)

Linked pathways
Glycolysis via Dihydroxyacetone phosphate

References
PMID 18238778, PMID 21873652, PMID 16214399, PMID 8944226, PMID 24549054, PMID 7772607, PMID 14702039, PMID 17974005